pyrimidine deoxyribonucleotides de novo biosynthesis II in Treponema bryantii NK4A124
Subsystem of Treponema_bryantii_NK4A124_[TrebryNK4A124_FD]-draft (thh32/MiMiC2), a genome-scale metabolic model of Treponema bryantii NK4A124. It holds 4 reactions and 1 gene.

- H+ + ATP + Formate => CO2 + H2O + dATP in the cytosol. Anaerobic Adenosine desoxribonucleotide-triphosphate reductase (EC 1.1.98.6), encoded by scaffold00003_255225_255950.
- H+ + Formate + CTP => CO2 + H2O + dCTP in the cytosol. Anaerobic Cytosine desoxribonucleotide-triphosphate reductase (EC 1.1.98.6), encoded by scaffold00003_255225_255950.
- H+ + Formate + GTP => CO2 + H2O + dGTP in the cytosol. Anaerobic Guanine desoxribonucleotide-triphosphate reductase (EC 1.1.98.6), encoded by scaffold00003_255225_255950.
- H+ + Formate + UTP => CO2 + H2O + dUTP in the cytosol. Anaerobic Uridine desoxribonucleotide-triphosphate reductase (EC 1.1.98.6), encoded by scaffold00003_255225_255950.